Ubiquinone and other terpenoid-quinone biosynthesis in Xylella fastidiosa (strain M23)
Subsystem of Path2Models BMID000000141017, a genome-scale metabolic model of Xylella fastidiosa (strain M23). It holds 19 reactions and 12 genes.
The model assigns no subsystems; reactions are grouped by the KEGG pathway of their KEGG reaction, so a group may be only a fragment of its pathway. Arrows are two-way because the pipeline did not curate directions.

- H(+) + 2-methoxy-6-(all-trans-octaprenyl)phenol + S-adenosyl-L-homocysteine <-> S-adenosyl-L-methionine + 3-(all-trans-octaprenyl)benzene-1,2-diol in the intracellular. S-adenosyl-L-methionine:3-(all-trans-octaprenyl)benzene-1,2-diol 2-O-methyltransferase (EC 2.1.1.222, 2.1.1.64), encoded by XfasM23_1574 or MetaCyc_GJJI_1609_MONOMER.
- 3-(all-trans-octaprenyl)benzene-1,2-diol + H2O + NADP(+) <-> H(+) + 2-octaprenylphenol + dioxygen + NADPH in the intracellular. R04987 (EC 1.14.13.-), encoded by XfasM23_1098 or MetaCyc_GJJI_1128_MONOMER.
- H(+) + 4-hydroxy-3-octaprenylbenzoate <-> CO(2) + 2-octaprenylphenol in the intracellular. 3-octaprenyl-4-hydroxybenzoate carboxy-lyase (EC 4.1.1.-), no gene assigned.
- H2O + NADP(+) + 2-Polyprenyl-6-hydroxyphenol <-> H(+) + dioxygen + 2-Polyprenylphenol + NADPH in the intracellular. 2-polyprenylphenol,NADPH:oxygen oxidoreductase (6-hydroxylating), encoded by XfasM23_1098.
- H2O + NADP(+) + 2-Polyprenyl-3-methyl-5-hydroxy-6-methoxy-1,4-benzoquinone <-> H(+) + dioxygen + NADPH + 2-Polyprenyl-3-methyl-6-methoxy-1,4-benzoquinone in the intracellular. R08775 (EC 1.14.13.-), encoded by XfasM23_0790 or XfasM23_1938.
- S-adenosyl-L-homocysteine + 2-Polyprenyl-3-methyl-6-methoxy-1,4-benzoquinone <-> S-adenosyl-L-methionine + 2-Polyprenyl-6-methoxy-1,4-benzoquinone in the intracellular. R08774 (EC 2.1.1.201), encoded by XfasM23_0740.
- H2O + 2-Polyprenyl-6-methoxy-1,4-benzoquinone <-> dioxygen + 2-Polyprenyl-6-methoxyphenol in the intracellular. R08773 (EC 1.14.13.-), encoded by XfasM23_1937.
- H(+) + S-adenosyl-L-homocysteine + 2-Polyprenyl-6-methoxyphenol <-> S-adenosyl-L-methionine + 2-Polyprenyl-6-hydroxyphenol in the intracellular. S-adenosyl-L-methionine:3-polyprenylcatechol 1-O-methyltransferase (EC 2.1.1.222), encoded by XfasM23_1574.
- S-adenosyl-L-homocysteine + Ubiquinone <-> S-adenosyl-L-methionine + 2-Polyprenyl-3-methyl-5-hydroxy-6-methoxy-1,4-benzoquinone in the intracellular. R08781 (EC 2.1.1.114, 2.1.1.64), encoded by XfasM23_1574.
- H(+) + S-adenosyl-L-homocysteine + Ubiquinone-8 <-> S-adenosyl-L-methionine + 5-hydroxy-6-methoxy-3-methyl-2-octaprenyl-1,4-benzoquinone in the intracellular. R05614 (EC 2.1.1.64), encoded by XfasM23_1574.
- H2O + NADP(+) + 5-hydroxy-6-methoxy-3-methyl-2-octaprenyl-1,4-benzoquinone <-> H(+) + dioxygen + NADPH + 2-Octaprenyl-3-methyl-6-methoxy-1,4-benzoquinone in the intracellular. 2-Octaprenyl-3-methyl-6-methoxy-1,4-benzoquinone ,NADPH2:oxygen oxidoreductase (EC 1.14.13.-), encoded by XfasM23_1938.
- H(+) + S-adenosyl-L-homocysteine + 2-Octaprenyl-3-methyl-6-methoxy-1,4-benzoquinone <-> S-adenosyl-L-methionine + 6-methoxy-2-octaprenyl-1,4-benzoquinone in the intracellular. methyltransferase (EC 2.1.1.163, 2.1.1.201), encoded by XfasM23_0740.
- 2-methoxy-6-(all-trans-octaprenyl)phenol + dioxygen + NADPH <-> 6-methoxy-2-octaprenyl-1,4-benzoquinone + H2O + NADP(+) in the intracellular. R04989 (EC 1.14.13.-), encoded by XfasM23_1937.
- H(+) + H2O + NADP(+) + 2-Hexaprenyl-3-methyl-5-hydroxy-6-methoxy-1,4-benzoquinone <-> H(+) + dioxygen + NADPH + 2-Hexaprenyl-3-methyl-6-methoxy-1,4-benzoquinone in the intracellular. R04984 (EC 1.14.13.-), encoded by XfasM23_0790.
- H(+) + Phylloquinone + S-adenosyl-L-homocysteine <-> S-adenosyl-L-methionine + demethylphylloquinone in the intracellular. R06859 (EC 2.1.1.163), encoded by XfasM23_0740.
- H(+) + S-adenosyl-L-homocysteine + Menaquinone <-> S-adenosyl-L-methionine + 2-Demethylmenaquinone in the intracellular. S-adenosyl-L-methione:demethylmenaquinone methyltransferase (EC 2.1.1.163), encoded by XfasM23_0740.
- 2-oxoglutarate + L-tyrosine zwitterion <-> 3-(4-hydroxyphenyl)pyruvate + L-glutamate in the intracellular. L-tyrosine:2-oxoglutarate aminotransferase (EC 2.6.1.1, 2.6.1.5, 2.6.1.57, 2.6.1.9), encoded by XfasM23_1351 or XfasM23_0026.
- H(+) + diphosphate(3-) + 4-Hydroxy-3-polyprenylbenzoate <-> 4-hydroxybenzoate + all-trans-Polyprenyl diphosphate in the intracellular. Polyisopentenylpyrolinate:4-hydroxybenzoate nonaprenyltransferase (EC 2.5.1.-, 2.5.1.39), encoded by XfasM23_0044.
- 4-hydroxybenzoate + all-trans-Octaprenyl diphosphate <-> diphosphate(3-) + 4-hydroxy-3-octaprenylbenzoate in the intracellular. all-trans-octaprenyl-diphosphate:4-hydroxybenzoate 3-octaprenyltransferase (EC 2.5.1.-, 2.5.1.39), encoded by XfasM23_0044 or MetaCyc_GJJI_45_MONOMER.

Genes: XfasM23_1574, MetaCyc_GJJI_1609_MONOMER, XfasM23_1098, MetaCyc_GJJI_1128_MONOMER, XfasM23_0044, MetaCyc_GJJI_45_MONOMER, XfasM23_0740, XfasM23_0790, XfasM23_1938, XfasM23_1937, XfasM23_1351, XfasM23_0026